One subsystem of AGORA2 Escherichia coli KTE117, a genome-scale metabolic model of Escherichia coli KTE117, version 2.01: 15 reactions and 29 genes.

- ADP + beta-L-Aldose 1-phosphate <-> ADP-aldose + phosphate in the cytosol. ADP:alpha-D-aldose-1-phosphate adenylyltransferase, encoded by WP_001090361.1.
- Amide + H2O <-> R total + Ammonium in the cytosol. Amide hydrolase, encoded by WP_001612133.1 or WIG_RS02400.
- 2,3-bisphosphonato-D-glycerate(5-) + ATP + H+ <-> ADP + Cyclic 2,3-bisphospho-D-glycerate + phosphate in the cytosol. cyclic 2,3-diphosphoglycerate synthase, encoded by WP_001219242.1 or WIG_RS08330.
- L-arginine + Glyceraldehyde 3-phosphate <-> H+ + L-N2-(2-Carboxyethyl)arginine + phosphate in the cytosol. D-Glyceraldehyde 3-phosphate phosphatase, encoded by WIG_RS06085 or WP_000357259.1.
- CO2 + H2O <-> H+ + Bicarbonate in the cytosol. Carboxylic Acid Dissociation (EC 4.2.1.1), encoded by WIG_RS20250 or WP_000658652.1 or WIG_RS21230 or WP_000651599.1.
- Peptidylproline-(Omega=0) <-> Peptidylproline-(Omega=180) in the cytosol. Peptidylproline Cis-Trans-Isomerase (EC 5.2.1.8), encoded by WP_000861334.1.
- N-Substituted-Aminoacyl-tRNA + H2O -> N-Substituted-Amino-Acid + tRNA in the cytosol. Aminoacyl-tRNA Aminoacylhydrolase (EC 3.1.1.29), encoded by WIG_RS03085.
- Peptide-2-[3-Carboxy-3-(Methylammonio)Propyl]-L-Histidine + S-Adenosyl-L-homocysteine + H+ <-> Peptide-2-(3-Carboxy-3-Aminopropyl)-L-Histidine + S-Adenosyl-L-methionine in the cytosol. S-Adenosyl-L-Methionine:2- (3-Carboxy-3-Aminopropyl)-L-Histidine Methyltransferase (EC 2.1.1.98), encoded by WP_000068701.1.
- 2-Hydroxymethylnaphthalene + NAD+ <-> 2-Naphthaldehyde + H+ + NADH in the cytosol. alcohol:NAD+ oxidoreductase, encoded by WIG_RS00870 or WIG_RS14420 or WP_001058802.1 or WIG_RS20310 or WP_000855625.1 or WP_000741518.1 or WIG_RS15890 or WIG_RS04160.
- 1-Hydroxymethylnaphthalene + NAD+ <-> 1-Naphthaldehyde + H+ + NADH in the cytosol. alcohol:NAD+ oxidoreductase, encoded by WP_000855625.1 or WP_000741518.1 or WIG_RS15890 or WIG_RS04160 or WIG_RS14420 or WIG_RS20310 or WP_001058802.1 or WIG_RS00870.
- NAD+ + Peptide diphthamide <-> H+ + Nicotinamide + Peptide N-(ADP-D-ribosyl)diphthamide in the cytosol. NAD+:peptide-diphthamide N-(ADP-D-ribosyl)transferase, encoded by WIG_RS21935 or WP_000477811.1.
- Primary alcohol + NAD+ <-> Aldehyde + H+ + NADH in the cytosol. primary_alcohol:NAD+ oxidoreductase, encoded by WIG_RS04160 or WP_000741518.1 or WP_000855625.1 or WIG_RS15890 or WIG_RS00870 or WP_001058802.1 or WIG_RS20310 or WIG_RS14420.
- [Acetyl-CoA carboxylase] phosphate + H2O <-> [Acetyl-CoA carboxylase] + H+ + phosphate in the cytosol. [Acetyl-CoA carboxylase] phosphate phosphohydrolase, encoded by WP_000482901.1 or WP_000057871.1.
- Hydrogen peroxide + methanol -> formaldehyde + 2 H2O in the cytosol. Peroxidase (Multiple Substrates) (EC 1.11.1.21, 1.11.1.6, 1.11.1.7), encoded by (WIG_RS02470 or WIG_RS13040) or (WIG_RS02470 or WP_001612789.1).
- Secondary alcohol + NAD+ <-> H+ + Ketone + NADH in the cytosol. Secondary_alcohol:NAD+ oxidoreductase, encoded by WIG_RS15890 or WP_000741518.1 or WP_000855625.1 or WIG_RS04160 or WIG_RS00870 or WIG_RS14420 or WIG_RS20310 or WP_001058802.1.

Genes: WP_001090361.1, WP_001612133.1, WIG_RS02400, WP_001219242.1, WIG_RS08330, WIG_RS06085, WP_000357259.1, WIG_RS20250, WP_000658652.1, WIG_RS21230, WP_000651599.1, WP_000861334.1, WIG_RS03085, WP_000068701.1, WIG_RS00870, WIG_RS14420, WP_001058802.1, WIG_RS20310, WP_000855625.1, WP_000741518.1, WIG_RS15890, WIG_RS04160, WIG_RS21935, WP_000477811.1, WP_000482901.1, WP_000057871.1, WIG_RS02470, WIG_RS13040, WP_001612789.1

Subsystem: Miscellaneous